One subsystem of Path2Models BMID000000141408, a genome-scale metabolic model of Thioalkalimicrobium cyclicum (strain DSM 14477 / JCM 11371 / ALM1): 27 reactions and 20 genes.
The model assigns no subsystems; reactions are grouped by the KEGG pathway of their KEGG reaction, so a group may be only a fragment of its pathway. Arrows are two-way because the pipeline did not curate directions.

reaction | equation | compartment | EC | gene rule | PMID
2-(Nomega-L-arginino)succinate arginine-lyase (fumarate-forming) | L-argininium(1+) + fumarate(2-) <-> (N(omega)-L-arginino)succinate(1-) | intracellular | 4.3.2.1 | Thicy_1633 | -
L-Citrulline:L-aspartate ligase (AMP-forming) | H(+) + diphosphate(3-) + AMP + (N(omega)-L-arginino)succinate(1-) <-> L-citrulline zwitterion + ATP + L-aspartate(1-) | intracellular | 6.3.4.5 | Thicy_0676 | -
L-Glutamate:ammonia ligase (ADP-forming) | H(+) + L-glutamine zwitterion + ADP + phosphate <-> NH4(+) + ATP + L-glutamate | intracellular | 6.3.1.2 | Thicy_1277 | -
L-Glutamate:NADP+ oxidoreductase (deaminating) | H2O + NADP(+) + L-glutamate <-> H(+) + NH4(+) + 2-oxoglutarate + NADPH | intracellular | 1.4.1.13, 1.4.1.2, 1.4.1.3, 1.4.1.4 | Thicy_0254 or Thicy_0252 or Thicy_0253 or Thicy_1437 | -
N2-Acetyl-L-ornithine:2-oxoglutarate aminotransferase | 2-oxoglutarate + N(2)-acetyl-L-ornithine zwitterion <-> 2-acetamido-5-oxopentanoate + L-glutamate | intracellular | 2.6.1.11 | Thicy_1307 | -
N-acetyl-L-glutamate-5-semialdehyde:NADP+ 5-oxidoreductase (phosphrylating) | H(+) + N-acetyl-L-gamma-glutamyl phosphate(3-) + NADPH <-> 2-acetamido-5-oxopentanoate + NADP(+) + phosphate | intracellular | 1.2.1.38 | Thicy_0175 | -
L-Proline:NADP+ 5-oxidoreductase | 2 H(+) + (S)-1-pyrroline-5-carboxylate + NADPH <-> L-proline + NADP(+) | intracellular | 1.5.1.2 | Thicy_0336 | -
trans-4-Hydroxy-L-proline:NADP+ 5-oxidoreductase | H(+) + H(+) + NADPH + 1-pyrroline-3-hydroxy-5-carboxylate <-> NADP(+) + trans-4-hydroxy-L-proline zwitterion | intracellular | 1.5.1.12, 1.5.1.2 | Thicy_0336 | -
trans-4-Hydroxy-L-proline:NAD+ 5-oxidoreductase | H(+) + H(+) + NADH(2-) + 1-pyrroline-3-hydroxy-5-carboxylate <-> NAD(+) + trans-4-hydroxy-L-proline zwitterion | intracellular | 1.5.1.12, 1.5.1.2 | Thicy_0336 | -
trans-4-Hydroxy-L-proline:(acceptor) oxidoreductase | H(+) + FADH2 + 1-pyrroline-3-hydroxy-5-carboxylate <-> trans-4-hydroxy-L-proline zwitterion + FAD | intracellular | 1.5.-.-, 1.5.1.12, 1.5.99.8 | Thicy_0336 | -
L-Proline:NAD+ 5-oxidoreductase | H(+) + H(+) + NADH(2-) + (S)-1-pyrroline-5-carboxylate <-> L-proline + NAD(+) | intracellular | 1.5.1.2, 1.5.99.8 | Thicy_0336 | -
L-glutamate:NAD+ oxidoreductase (deaminating) | H2O + NAD(+) + L-glutamate <-> H(+) + NADH(2-) + NH4(+) + 2-oxoglutarate | intracellular | 1.4.1.2, 1.4.1.3, 1.4.1.4 | Thicy_0254 or Thicy_0252 or Thicy_0253 or Thicy_1437 | -
L-erythro-4-hydroxyglutamate:2-oxoglutarate aminotransferase | 2-oxoglutarate + 4-hydroxy-L-glutamate(1-) <-> L-glutamate + D-4-hydroxy-2-oxoglutarate | intracellular | 2.6.1.1, 2.6.1.23 | Thicy_1437 or Thicy_1257 | -
D-Aspartate:2-oxoglutarate aminotransferase | 4-hydroxy-L-glutamate(1-) + oxaloacetate <-> D-4-hydroxy-2-oxoglutarate + D-aspartate(1-) | intracellular | 2.6.1.21 | Thicy_1257 or Thicy_1437 | -
acetyl-CoA:L-glutamate N-acetyltransferase | H(+) + CoA + N-acetyl-L-glutamate(2-) <-> acetyl-CoA(4-) + L-glutamate | intracellular | 2.1.4.1, 2.3.1.1 | Thicy_0206 or Thicy_0213 | -
N2-Acetyl-L-ornithine:L-glutamate N-acetyltransferase | L-ornithinium(1+) + N-acetyl-L-glutamate(2-) <-> N(2)-acetyl-L-ornithine zwitterion + L-glutamate | intracellular | 2.3.1.35 | Thicy_0206 | -
N2-Acetyl-L-ornithine amidohydrolase | H2O + N(2)-acetyl-L-ornithine zwitterion <-> L-ornithinium(1+) + acetate | intracellular | 3.5.1.14, 3.5.1.16 | Thicy_0206 | -
ATP:L-glutamate 5-phosphotransferase | ATP + L-glutamate <-> L-gamma-glutamyl phosphate(2-) + ADP | intracellular | 2.7.2.11 | Thicy_0169 | -
L-glutamate-5-semialdehyde:NADP+ 5-oxidoreductase (phosphorylating) | H(+) + L-gamma-glutamyl phosphate(2-) + NADPH <-> L-glutamic 5-semialdehyde zwitterion + NADP(+) + phosphate | intracellular | 1.2.1.41 | Thicy_1383 | -
L-Glutamine amidohydrolase | H2O + L-glutamine zwitterion <-> NH4(+) + L-glutamate | intracellular | 1.4.1.13, 1.4.7.1, 3.5.1.2, 3.5.1.38, 4.3.3.6, 6.3.5.4, 6.3.5.5 | Thicy_1277 | -
R00135 | H2O + a peptide <-> L-proline + a peptide | intracellular | 3.4.11.5 | Thicy_0032 | -
L-proline:(acceptor) oxidoreductase | H(+) + AH2 + (S)-1-pyrroline-5-carboxylate <-> L-proline + an oxidized electron acceptor | intracellular | 1.5.99.8 | Thicy_0336 | -
S-adenosyl-L-methionine carboxy-lyase [(5-deoxy-5-adenosyl)(3-aminopropyl)methylsulfonium-forming] | H(+) + S-adenosyl-L-methionine <-> CO(2) + S-adenosylmethioninaminium | intracellular | 4.1.1.50 | Thicy_0105 | -
S-adenosylmethioninamine:putrescine 3-aminopropyltransferase | H(+) + spermidine(3+) + 5'-S-methyl-5'-thioadenosine <-> putrescine + S-adenosylmethioninaminium | intracellular | 2.5.1.16 | Thicy_0106 | -
S-adenosylmethioninamine:spermidine 3-aminopropyltransferase | H(+) + 5'-S-methyl-5'-thioadenosine + spermine(4+) <-> spermidine(3+) + S-adenosylmethioninaminium | intracellular | 2.5.1.16, 2.5.1.22 | Thicy_0106 | -
L-arginine carboxy-lyase (agmatine-forming) | H(+) + L-argininium(1+) <-> CO(2) + agmatinium(2+) | intracellular | 4.1.1.19 | Thicy_1450 | -
ATP:N-acetyl-L-glutamate 5-phosphotransferase | ATP + N-acetyl-L-glutamate(2-) <-> N-acetyl-L-gamma-glutamyl phosphate(3-) + ADP | intracellular | 2.7.2.8 | Thicy_0275 | -

Genes: Thicy_0676, Thicy_1633, Thicy_0254, Thicy_0252, Thicy_0253, Thicy_1437, Thicy_1277, Thicy_0106, Thicy_0105, Thicy_0206, Thicy_0213, Thicy_0275, Thicy_0175, Thicy_1307, Thicy_0336, Thicy_0032, Thicy_1257, Thicy_1450, Thicy_0169, Thicy_1383

Subsystem: Arginine and proline metabolism